The Consensus Genome-Scale Metabolic Model of Yeast (hongzhonglu/digital_cell_course): Beta-alanine metabolism
Organism: Saccharomyces cerevisiae S288C
4 reactions and 3 genes.

reaction | equation | compartment | EC | gene rule | PMID
r_0172: aldehyde dehydrogenase (3-aminopropanal, NAD) | 3-aminopropanal + H2O + NAD → beta-alanine + 2 H+ + NADH | cytoplasm | 1.2.1.3 | HFD1 [YMR110C] or ALD3 [YMR169C] or ALD2 [YMR170C] | 12586697
r_4572: beta-alanine:2-oxoglutarate aminotransferase | 2-oxoglutarate + beta-alanine ⇌ L-glutamate + 3-oxopropanoate | cytoplasm | 2.6.1.19, 2.6.1.55 | - | -
r_4573: 3-Oxopropanoate:NAD+ oxidoreductase (decarboxylating, CoA-acetylating) | CoA + NAD + 3-oxopropanoate → acetyl-CoA + CO2 + NADH | cytoplasm | 1.2.1.-, 1.2.1.18, 1.2.1.27 | - | -
r_4574: 3-Oxopropanoate:NADP+ oxidoreductase (decarboxylating, CoA-acetylating) | CoA + NADP(+) + 3-oxopropanoate → acetyl-CoA + CO2 + NADPH | cytoplasm | 1.2.1.-, 1.2.1.18 | - | -